One subsystem of Model_iJB785 (Doeme/ISB18), a genome-scale metabolic model of Synechococcus elongatus PCC 7942 = FACHB-805: 59 reactions and 39 genes.

1. Glucosamine-1-phosphate N-acetyltransferase, EC 2.3.1.157, 2.3.1.4
   alpha-D-Glucosamine 1-phosphate + Acetyl-CoA → CoA + H+ + N-Acetyl-alpha-D-glucosamine 1-phosphate  (cytosol)
   Genes: Synpcc7942_0288

2. UDP-N-acetylglucosamine diphosphorylase, EC 2.7.7.23
   UTP + H+ + N-Acetyl-alpha-D-glucosamine 1-phosphate → UDP-N-acetyl-D-glucosamine + Diphosphate  (cytosol)
   Genes: Synpcc7942_0288

3. UDP-N-acetylglucosamine 1-carboxyvinyltransferase, EC 2.5.1.7
   Phosphoenolpyruvate + UDP-N-acetyl-D-glucosamine → Orthophosphate + UDP-N-acetyl-3-(1-carboxyvinyl)-D-glucosamine  (cytosol)
   Genes: Synpcc7942_0715

4. UDP-N-acetylenolpyruvoylglucosamine reductase, EC 1.3.1.98
   UDP-N-acetyl-3-(1-carboxyvinyl)-D-glucosamine + H+ + NADPH ⇌ NADP+ + UDP-N-acetylmuramate  (cytosol)
   Genes: Synpcc7942_1740

5. UDP-N-acetylmuramoyl-L-alanine synthetase, EC 6.3.2.8
   L-Alanine + ATP + UDP-N-acetylmuramate → UDP-N-acetylmuramoyl-L-alanine + Orthophosphate + ADP + H+  (cytosol)
   Genes: Synpcc7942_1741

6. UDP-N-acetylmuramoyl-L-alanyl-D-glutamate synthetase, EC 6.3.2.9
   D-Glutamate + UDP-N-acetylmuramoyl-L-alanine + ATP → Orthophosphate + ADP + H+ + UDP-N-acetylmuramoyl-L-alanyl-D-glutamate  (cytosol)
   Genes: Synpcc7942_1667

7. UDP-N-acetylmuramoyl-L-alanyl-D-glutamyl-meso-2,6-diaminopimelate synthetase, EC 6.3.2.13
   meso-2,6-Diaminoheptanedioate + UDP-N-acetylmuramoyl-L-alanyl-D-glutamate + ATP → Orthophosphate + UDP-N-acetylmuramoyl-L-alanyl-D-gamma-glutamyl-meso-2,6-diaminopimelate + ADP + H+  (cytosol)
   Genes: Synpcc7942_1484

8. UDP-N-acetylmuramoyl-L-alanyl-D-glutamyl-meso-2,6-diaminopimeloyl-D-alanyl-D-alanine synthetase, EC 6.3.2.10
   UDP-N-acetylmuramoyl-L-alanyl-D-gamma-glutamyl-meso-2,6-diaminopimelate + ATP + D-Alanyl-D-alanine → Orthophosphate + ADP + H+ + UDP-N-acetylmuramoyl-L-alanyl-D-glutamyl-6-carboxy-L-lysyl-D-alanyl-D-alanine  (cytosol)
   Genes: Synpcc7942_1841

9. Phospho-N-acetylmuramoyl-pentapeptide-transferase (meso-2,6-diaminopimelate), EC 2.7.8.13
   UDP-N-acetylmuramoyl-L-alanyl-D-glutamyl-6-carboxy-L-lysyl-D-alanyl-D-alanine + Undecaprenyl phosphate → UMP + Undecaprenyl-diphospho-N-acetylmuramoyl-L-alanyl-D-glutamyl-meso-2,6-diaminopimeloyl-D-alanyl-D-alanine  (cytosol)
   Genes: Synpcc7942_0152

10. UDP-N-acetylglucosamine-N-acetylmuramyl-(pentapeptide)pyrophosphoryl-undecaprenol N-acetylglucosamine transferase, EC 2.4.1.227
   UDP-N-acetyl-D-glucosamine + Undecaprenyl-diphospho-N-acetylmuramoyl-L-alanyl-D-glutamyl-meso-2,6-diaminopimeloyl-D-alanyl-D-alanine → UDP + H+ + Undecaprenyl-diphospho-N-acetylmuramoyl-(N-acetylglucosamine)-L-ala-D-glu-meso-2,6-diaminopimeloyl-D-ala-D-ala  (cytosol)
   Genes: Synpcc7942_2312

11. Murein polymerizing transglycosylase
   2 Undecaprenyl-diphospho-N-acetylmuramoyl-(N-acetylglucosamine)-L-ala-D-glu-meso-2,6-diaminopimeloyl-D-ala-D-ala [cytosol] → 2 H+ [cytosol] + 2 di-trans,poly-cis-Undecaprenyl diphosphate [cytosol] + Two linked disacharide pentapeptide murein units (uncrosslinked, middle of chain) [periplasm]
   Genes: Synpcc7942_2041 and Synpcc7942_2000

12. Murein polymerizing transglycosylase 2 (three linked units)
   Undecaprenyl-diphospho-N-acetylmuramoyl-(N-acetylglucosamine)-L-ala-D-glu-meso-2,6-diaminopimeloyl-D-ala-D-ala [cytosol] + Two linked disacharide pentapeptide murein units (uncrosslinked, middle of chain) [periplasm] → H+ [cytosol] + di-trans,poly-cis-Undecaprenyl diphosphate [cytosol] + Three linked disacharide pentapeptide murein units (uncrosslinked, middle of chain) [periplasm]
   Genes: Synpcc7942_2041 and Synpcc7942_2000

13. Murein crosslinking transpeptidase 1A:(A2pm->D-ala) (periplasm)
   Three linked disacharide pentapeptide murein units (uncrosslinked, middle of chain) → 2 D-Alanine + Three disacharide linked murein units (pentapeptide crosslinked tetrapeptide (A2pm->D-ala) tetrapeptide corsslinked tetrapeptide (A2pm->D-ala)) (middle of chain)  (periplasm)
   Genes: Synpcc7942_0482 or Synpcc7942_0580

14. Murein D,D-carboxypeptidase (murein5px4px4p) (periplasm), EC 3.4.16.4
   H2O + Three disacharide linked murein units (pentapeptide crosslinked tetrapeptide (A2pm->D-ala) tetrapeptide corsslinked tetrapeptide (A2pm->D-ala)) (middle of chain) → D-Alanine + Three disacharide linked murein units (tetrapeptide crosslinked tetrapeptide (A2pm->D-ala) & tetrapeptide corsslinked tetrapeptide (A2pm->D-ala)) (middle of chain)  (periplasm)
   Genes: Synpcc7942_1672 or Synpcc7942_1934

15. Murein D,D-endopeptidase (murein4px4px4p) (periplasm)
   H2O + Three disacharide linked murein units (tetrapeptide crosslinked tetrapeptide (A2pm->D-ala) & tetrapeptide corsslinked tetrapeptide (A2pm->D-ala)) (middle of chain) → Three disacharide linked murein units (tetrapeptide crosslinked tetrapeptide (A2pm->D-ala), one uncrosslinked tetrapaptide) (middle of chain)  (periplasm)
   Genes: Synpcc7942_0138 or Synpcc7942_0344 or Synpcc7942_1934

16. Murein lytic transglycosylase (murein4px4p4p) (periplasm)
   Three disacharide linked murein units (tetrapeptide crosslinked tetrapeptide (A2pm->D-ala), one uncrosslinked tetrapaptide) (middle of chain) → Two disacharide linked murein units, tetrapeptide corsslinked tetrapeptide (A2pm->D-ala) (middle of chain) + N-Acetyl-D-glucosamine(anhydrous)N-Acetylmuramyl-tetrapeptide  (periplasm)
   Genes: Synpcc7942_0392

17. N-Acetyl-D-glucosamine(anhydrous)N-Acetylmuramyl-tetrapeptide amidase (periplasm)
   H2O + N-Acetyl-D-glucosamine(anhydrous)N-Acetylmuramyl-tetrapeptide → N-Acetyl-D-glucosamine(anhydrous)N-Acetylmuramic acid + L-alanine-D-glutamate-meso-2,6-diaminoheptanedioate-D-alanine  (periplasm)
   Genes: Synpcc7942_2134

18. Tetrapeptide (LalaDgluMdapDala) transport via ABC system (periplasm)
   H2O [cytosol] + ATP [cytosol] + L-alanine-D-glutamate-meso-2,6-diaminoheptanedioate-D-alanine [periplasm] → Orthophosphate [cytosol] + ADP [cytosol] + H+ [cytosol] + L-alanine-D-glutamate-meso-2,6-diaminoheptanedioate-D-alanine [cytosol]
   Genes: Synpcc7942_2236 and Synpcc7942_0822 and Synpcc7942_1169 and Synpcc7942_0445 and Synpcc7942_0821 and Synpcc7942_1305

19. Tetrapeptide L,D-carboxypeptidase
   H2O + L-alanine-D-glutamate-meso-2,6-diaminoheptanedioate-D-alanine → D-Alanine + L-alanine-D-glutamate-meso-2,6-diaminoheptanedioate  (cytosol)
   Genes: Synpcc7942_1963

20. L-alanyl-gamma-D-glutamyl-meso-diaminopimelate hydrolase
   H2O + L-alanine-D-glutamate-meso-2,6-diaminoheptanedioate → meso-2,6-Diaminoheptanedioate + L-alanine-D-glutamate  (cytosol)
   Genes: Synpcc7942_1581

21. L-alanyl-gamma-glutamate epimerase, EC 5.1.1.20
   L-alanine-D-glutamate ⇌ L-alanine-L-glutamate  (cytosol)
   Genes: Synpcc7942_2373

22. L-alanyl-gamma-L-glutamate peptidase, EC 3.4.13.18
   H2O + L-alanine-L-glutamate → L-Alanine + L-Glutamate  (cytosol)
   Genes: Synpcc7942_1971

23. Alanine racemase, EC 5.1.1.1
   L-Alanine ⇌ D-Alanine  (cytosol)
   Genes: Synpcc7942_2201

24. D-alanine-D-alanine ligase (reversible), EC 6.3.2.4
   2 D-Alanine + ATP → Orthophosphate + ADP + H+ + D-Alanyl-D-alanine  (cytosol)
   Genes: Synpcc7942_2375

25. D-alanine-D-alanine dipeptidase, EC 3.4.13.22
   H2O + D-Alanyl-D-alanine → 2 D-Alanine  (cytosol)
   Genes: Synpcc7942_0432

26. Glutamine-fructose-6-phosphate transaminase, EC 2.6.1.16
   D-Fructose 6-phosphate + L-Glutamine ⇌ D-Glucosamine 6-phosphate + L-Glutamate  (cytosol)
   Genes: Synpcc7942_0534

27. Phosphoglucosamine mutase, EC 5.4.2.10
   alpha-D-Glucosamine 1-phosphate ⇌ D-Glucosamine 6-phosphate  (cytosol)
   Genes: Synpcc7942_2132

28. Glucosamine-6-phosphate deaminase, EC 3.5.99.6
   D-Glucosamine 6-phosphate + H2O → D-Fructose 6-phosphate + ammonium ion  (cytosol)
   Genes: Synpcc7942_1103

29. Glutamate racemase, EC 5.1.1.3
   D-Glutamate ⇌ L-Glutamate  (cytosol)
   Genes: Synpcc7942_2361

30. UDP-N-acetylmuramate:L-alanyl-gamma-D-glutamyl-meso-diaminopimelate ligase
   ATP + UDP-N-acetylmuramate + L-alanine-D-glutamate-meso-2,6-diaminoheptanedioate → Orthophosphate + UDP-N-acetylmuramoyl-L-alanyl-D-gamma-glutamyl-meso-2,6-diaminopimelate + ADP + H+  (cytosol)
   Genes: Synpcc7942_1741

31. UDP-N-acetylmuramate:L-alanyl-gamma-D-glutamyl-meso-diaminopimelate-D-alanine ligase
   ATP + UDP-N-acetylmuramate + L-alanine-D-glutamate-meso-2,6-diaminoheptanedioate-D-alanine → Orthophosphate + ADP + H+ + UDP-N-acetylmuramoyl-L-alanyl-D-gamma-glutamyl-meso-2,6-diaminopimelate-D-alanine  (cytosol)
   Genes: Synpcc7942_1741

32. UDP-N-acetylmuramoyl-L-alanyl-D-gamma-glutamyl-meso-2,6-diaminopimelate-D-alanine L,D-carboxypeptidase
   H2O + UDP-N-acetylmuramoyl-L-alanyl-D-gamma-glutamyl-meso-2,6-diaminopimelate-D-alanine → UDP-N-acetylmuramoyl-L-alanyl-D-gamma-glutamyl-meso-2,6-diaminopimelate + D-Alanine  (cytosol)
   Genes: Synpcc7942_1963

33. GlcNAc-anhMurNAc transport in via proton symport (periplasm)
   H+ [periplasm] + N-Acetyl-D-glucosamine(anhydrous)N-Acetylmuramic acid [periplasm] → H+ [cytosol] + N-Acetyl-D-glucosamine(anhydrous)N-Acetylmuramic acid [cytosol]

34. N-Acetyl-D-glucosamine(anhydrous)N-Acetylmuramyl beta -1,4-N-acetylglucosaminidase
   H2O + N-Acetyl-D-glucosamine(anhydrous)N-Acetylmuramic acid → N-Acetyl-D-glucosamine + 1,6-anhydrous-N-Acetylmuramate  (cytosol)
   Genes: Synpcc7942_0354

35. Murein D,D-endopeptidase (murein4px4p) (periplasm)
   H2O + Two disacharide linked murein units, tetrapeptide corsslinked tetrapeptide (A2pm->D-ala) (middle of chain) → Two linked disacharide tetrapeptide murein units (uncrosslinked, middle of chain)  (periplasm)
   Genes: Synpcc7942_0138 or Synpcc7942_0344 or Synpcc7942_1934

36. Murein L,D-carboxypeptidase (murein4p4p) (periplasm), EC 3.4.17.13
   H2O + Two linked disacharide tetrapeptide murein units (uncrosslinked, middle of chain) → D-Alanine + Two linked disacharide tetrapeptide and tripeptide murein units (uncrosslinked, middle of chain)  (periplasm)

37. Murein L,D-carboxypeptidase (murein4p3p) (periplasm), EC 3.4.17.13
   H2O + Two linked disacharide tetrapeptide and tripeptide murein units (uncrosslinked, middle of chain) → D-Alanine + Two linked disacharide tripeptide murein units (uncrosslinked, middle of chain)  (periplasm)

38. Murein lytic transglycosylase (murein3p3p) (periplasm)
   Two linked disacharide tripeptide murein units (uncrosslinked, middle of chain) → 2 N-Acetyl-D-glucosamine(anhydrous)N-Acetylmuramyl-tripeptide  (periplasm)
   Genes: Synpcc7942_0392

39. N-Acetyl-D-glucosamine(anhydrous)N-Acetylmuramyl-tripeptide amidase (periplasm)
   H2O + N-Acetyl-D-glucosamine(anhydrous)N-Acetylmuramyl-tripeptide → N-Acetyl-D-glucosamine(anhydrous)N-Acetylmuramic acid + L-alanine-D-glutamate-meso-2,6-diaminoheptanedioate  (periplasm)
   Genes: Synpcc7942_2134

40. Murein lytic transglycosylase (murein4p3p) (periplasm)
   Two linked disacharide tetrapeptide and tripeptide murein units (uncrosslinked, middle of chain) → N-Acetyl-D-glucosamine(anhydrous)N-Acetylmuramyl-tetrapeptide + N-Acetyl-D-glucosamine(anhydrous)N-Acetylmuramyl-tripeptide  (periplasm)
   Genes: Synpcc7942_0392

41. Murein lytic transglycosylase (murein4p4p) (periplasm)
   Two linked disacharide tetrapeptide murein units (uncrosslinked, middle of chain) → 2 N-Acetyl-D-glucosamine(anhydrous)N-Acetylmuramyl-tetrapeptide  (periplasm)
   Genes: Synpcc7942_0392

42. Undecaprenyl-diphosphatase
   H2O + di-trans,poly-cis-Undecaprenyl diphosphate → Orthophosphate + H+ + Undecaprenyl phosphate  (cytosol)
   Genes: Synpcc7942_1967

43. Murein crosslinking transpeptidase 1A:(A2pm->D-ala) (periplasm)
   Two linked disacharide pentapeptide murein units (uncrosslinked, middle of chain) → D-Alanine + Two disacharide linked murein units, pentapeptide crosslinked tetrapeptide (A2pm->D-ala) (middle of chain)  (periplasm)
   Genes: Synpcc7942_0482 or Synpcc7942_0580

44. Murein D,D-carboxypeptidase (murein5px4p) (periplasm), EC 3.4.16.4
   H2O + Two disacharide linked murein units, pentapeptide crosslinked tetrapeptide (A2pm->D-ala) (middle of chain) → D-Alanine + Two disacharide linked murein units, tetrapeptide corsslinked tetrapeptide (A2pm->D-ala) (middle of chain)  (periplasm)
   Genes: Synpcc7942_1672 or Synpcc7942_1934

45. Murein D,D-endopeptidase (murein5px4p) (periplasm)
   H2O + Two disacharide linked murein units, pentapeptide crosslinked tetrapeptide (A2pm->D-ala) (middle of chain) → Two linked disacharide pentapeptide and tetrapeptide murein units (uncrosslinked, middle of chain)  (periplasm)
   Genes: Synpcc7942_0138 or Synpcc7942_0344 or Synpcc7942_1934

46. Murein D,D-carboxypeptidase (murein5p4p) (periplasm), EC 3.4.16.4
   H2O + Two linked disacharide pentapeptide and tetrapeptide murein units (uncrosslinked, middle of chain) → D-Alanine + Two linked disacharide tetrapeptide murein units (uncrosslinked, middle of chain)  (periplasm)
   Genes: Synpcc7942_1672 or Synpcc7942_1934

47. Murein L,D-carboxypeptidase (murein5px4p) (periplasm), EC 3.4.17.13
   H2O + Two disacharide linked murein units, pentapeptide crosslinked tetrapeptide (A2pm->D-ala) (middle of chain) → D-Alanyl-D-alanine + Two disacharide linked murein units, tripeptide crosslinked tetrapeptide (A2pm->D-ala) (middle of chain)  (periplasm)

48. Murein D,D-endopeptidase (murein3px4p) (periplasm)
   H2O + Two disacharide linked murein units, tripeptide crosslinked tetrapeptide (A2pm->D-ala) (middle of chain) → Two linked disacharide tetrapeptide and tripeptide murein units (uncrosslinked, middle of chain)  (periplasm)
   Genes: Synpcc7942_0138 or Synpcc7942_0344 or Synpcc7942_1934

49. Murein crosslinking transpeptidase 1B:(A2pm->A2pm) (periplasm)
   Two linked disacharide pentapeptide murein units (uncrosslinked, middle of chain) → D-Alanyl-D-alanine + Two disacharide linked murein units, pentapeptide corsslinked tripeptide (A2pm->A2pm) (middle of chain)  (periplasm)
   Genes: Synpcc7942_0482 or Synpcc7942_0580

50. Murein D,D-carboxypeptidase (murein5p5p) (periplasm), EC 3.4.16.4
   H2O + Two linked disacharide pentapeptide murein units (uncrosslinked, middle of chain) → D-Alanine + Two linked disacharide pentapeptide and tetrapeptide murein units (uncrosslinked, middle of chain)  (periplasm)
   Genes: Synpcc7942_1672 or Synpcc7942_1934

51. Murein L,D-carboxypeptidase (murein5p5p) (periplasm), EC 3.4.17.13
   H2O + Two linked disacharide pentapeptide murein units (uncrosslinked, middle of chain) → D-Alanyl-D-alanine + Two linked disacharide pentapeptide and tripeptide murein units (uncrosslinked, middle of chain)  (periplasm)

52. Murein D,D-carboxypeptidase (murein5p3p) (periplasm), EC 3.4.16.4
   H2O + Two linked disacharide pentapeptide and tripeptide murein units (uncrosslinked, middle of chain) → D-Alanine + Two linked disacharide tetrapeptide and tripeptide murein units (uncrosslinked, middle of chain)  (periplasm)
   Genes: Synpcc7942_1672 or Synpcc7942_1934

53. N-Acetyl-D-glucosamine(anhydrous)N-Acetylmuramyl-tetrapeptide amidase
   H2O + N-Acetyl-D-glucosamine(anhydrous)N-Acetylmuramyl-tetrapeptide → N-Acetyl-D-glucosamine(anhydrous)N-Acetylmuramic acid + L-alanine-D-glutamate-meso-2,6-diaminoheptanedioate-D-alanine  (cytosol)
   Genes: Synpcc7942_2360

54. N-Acetyl-D-glucosamine(anhydrous)N-Acetylmuramyl-tetrapeptide L,D-carboxypeptidase
   H2O + N-Acetyl-D-glucosamine(anhydrous)N-Acetylmuramyl-tetrapeptide → D-Alanine + N-Acetyl-D-glucosamine(anhydrous)N-Acetylmuramyl-tripeptide  (cytosol)
   Genes: Synpcc7942_1963

55. N-Acetyl-D-glucosamine(anhydrous)N-Acetylmuramyl-tripeptide beta -1,4-N-acetylglucosaminidase
   H2O + N-Acetyl-D-glucosamine(anhydrous)N-Acetylmuramyl-tripeptide → N-Acetyl-D-glucosamine + 1,6-anhydrous-N-Acetylmuramyl-tripeptide  (cytosol)
   Genes: Synpcc7942_0354

56. Anhydrous-N-Acetylmuramyl-tripeptide amidase
   H2O + 1,6-anhydrous-N-Acetylmuramyl-tripeptide → 1,6-anhydrous-N-Acetylmuramate + L-alanine-D-glutamate-meso-2,6-diaminoheptanedioate  (cytosol)
   Genes: Synpcc7942_2360

57. N-Acetyl-D-glucosamine(anhydrous)N-Acetylmuramyl-tetrapeptide beta -1,4-N-acetylglucosaminidase
   H2O + N-Acetyl-D-glucosamine(anhydrous)N-Acetylmuramyl-tetrapeptide → N-Acetyl-D-glucosamine + 1,6-anhydrous-N-Acetylmuramyl-tetrapeptide  (cytosol)
   Genes: Synpcc7942_0354

58. Anhydrous-N-Acetylmuramyl-tetrapeptide L,D-carboxypeptidase
   H2O + 1,6-anhydrous-N-Acetylmuramyl-tetrapeptide → D-Alanine + 1,6-anhydrous-N-Acetylmuramyl-tripeptide  (cytosol)
   Genes: Synpcc7942_1963

59. Anhydrous-N-Acetylmuramyl-tetrapeptide amidase
   H2O + 1,6-anhydrous-N-Acetylmuramyl-tetrapeptide → L-alanine-D-glutamate-meso-2,6-diaminoheptanedioate-D-alanine + 1,6-anhydrous-N-Acetylmuramate  (cytosol)
   Genes: Synpcc7942_2360

Genes: Synpcc7942_0288, Synpcc7942_2375, Synpcc7942_1667, Synpcc7942_1740, Synpcc7942_0534, Synpcc7942_1741, Synpcc7942_0715, Synpcc7942_2132, Synpcc7942_1484, Synpcc7942_2361, Synpcc7942_2201, Synpcc7942_1841, Synpcc7942_1103, Synpcc7942_2041, Synpcc7942_2000, Synpcc7942_0482, Synpcc7942_0580, Synpcc7942_1672, Synpcc7942_1934, Synpcc7942_0138, Synpcc7942_0344, Synpcc7942_0392, Synpcc7942_2360, Synpcc7942_2134, Synpcc7942_1963, Synpcc7942_0354, Synpcc7942_1581, Synpcc7942_2373, Synpcc7942_1971, Synpcc7942_2236, Synpcc7942_0822, Synpcc7942_1169, Synpcc7942_0445, Synpcc7942_0821, Synpcc7942_1305, Synpcc7942_2312, Synpcc7942_1967, Synpcc7942_0152, Synpcc7942_0432

Subsystem: Murein Biosynthesis/Recycling